L-isoleucine biosynthesis I (from threonine) in an organism or community that the file does not name
Subsystem of TRUNC_100 (petemeng/metagenomics-best-practices), a genome-scale metabolic model of an organism or community that the file does not name. It holds 24 reactions and 6 genes.

1. L-serine ammonia-lyase, EC 4.3.1.19
   L-Serine => Pyruvate + NH3  (cytosol)
   Genes: TRUNC_100__k141_21507_9

2. pyruvate:pyruvate acetaldehydetransferase (decarboxylating), EC 2.2.1.6
   2 Pyruvate + H+ => CO2 + ALCTT  (cytosol)
   Genes: TRUNC_100__k141_10972_20 and TRUNC_100__k141_10972_21

3. 2-Acetolactate pyruvate-lyase (carboxylating), EC 2.2.1.6
   ALCTT + TPP <=> Pyruvate + 2-Hydroxyethyl-ThPP  (cytosol)
   Genes: TRUNC_100__k141_10972_20 and TRUNC_100__k141_10972_21

4. pyruvate:thiamin diphosphate acetaldehydetransferase (decarboxylating), EC 2.2.1.6
   Pyruvate + H+ + TPP => CO2 + 2-Hydroxyethyl-ThPP  (cytosol)
   Genes: TRUNC_100__k141_10972_20 and TRUNC_100__k141_10972_21

5. (S)-2-Aceto-2-hydroxybutanoate pyruvate-lyase (carboxylating), EC 2.2.1.6
   2-Hydroxyethyl-ThPP + 2-Oxobutyrate <=> TPP + 2-Aceto-2-hydroxybutanoate  (cytosol)
   Genes: TRUNC_100__k141_10972_20 and TRUNC_100__k141_10972_21

6. (S)-2-Acetolactate pyruvate-lyase (carboxylating), EC 2.2.1.6
   TPP + (2S)-2-hydroxy-2-methyl-3-oxobutanoate <=> Pyruvate + 2-Hydroxyethyl-ThPP  (cytosol)
   Genes: TRUNC_100__k141_10972_20 and TRUNC_100__k141_10972_21

7. pyruvate:2-oxobutanoate acetaldehydetransferase (decarboxylating), EC 2.2.1.6
   Pyruvate + H+ + 2-Oxobutyrate => CO2 + 2-Aceto-2-hydroxybutanoate  (cytosol)
   Genes: TRUNC_100__k141_10972_20 and TRUNC_100__k141_10972_21

8. (S)-2-Aceto-2-hydroxybutanoate:NADP+ oxidoreductase (isomerizing), EC 1.1.1.86
   2-Aceto-2-hydroxybutanoate <=> (R)-3-Hydroxy-3-methyl-2-oxopentanoate  (cytosol)
   Genes: TRUNC_100__k141_10972_22

9. (R)-2,3-Dihydroxy-3-methylpentanoate:NADP+ oxidoreductase (isomerizing), EC 1.1.1.86
   NADP + 2,3-Dihydroxy-3-methylvalerate <=> H+ + NADPH + (R)-3-Hydroxy-3-methyl-2-oxopentanoate  (cytosol)
   Genes: TRUNC_100__k141_10972_22

10. ketol-acid reductoisomerase (2-Acetolactate), EC 1.1.1.86
   H+ + NADPH + 2-Aceto-2-hydroxybutanoate <=> NADP + 2,3-Dihydroxy-3-methylvalerate  (cytosol)
   Genes: TRUNC_100__k141_10972_22

11. (R)-2,3-Dihydroxy-3-methylpentanoate hydro-lyase, EC 4.2.1.9
   2,3-Dihydroxy-3-methylvalerate => H2O + 3MOP  (cytosol)
   Genes: TRUNC_100__k141_20443_144

12. L-Isoleucine:2-oxoglutarate aminotransferase, EC 2.6.1.42
   2-Oxoglutarate + L-Isoleucine <=> L-Glutamate + 3MOP  (cytosol)
   Genes: TRUNC_100__k141_29874_33

13. L-Leucine:2-oxoglutarate aminotransferase, EC 2.6.1.42
   2-Oxoglutarate + L-Leucine <=> L-Glutamate + 4MOP  (cytosol)
   Genes: TRUNC_100__k141_29874_33

14. L-Valine:2-oxoglutarate aminotransferase, EC 2.6.1.42
   2-Oxoglutarate + L-Valine <=> L-Glutamate + 3-Methyl-2-oxobutanoate  (cytosol)
   Genes: TRUNC_100__k141_29874_33

15. dihydroxy-acid dehydratase (2,3-dihydroxy-3-methylpentanoate), EC 4.2.1.9
   2,3-Dihydroxy-3-methylvalerate => H2O + (R)-2-Oxo-3-methylpentanoate  (cytosol)
   Genes: TRUNC_100__k141_20443_144

16. pyruvate:pyruvate acetaldehydetransferase (decarboxylating), EC 2.2.1.6
   2 Pyruvate + H+ => CO2 + (2S)-2-hydroxy-2-methyl-3-oxobutanoate  (cytosol)
   Genes: TRUNC_100__k141_10972_20 and TRUNC_100__k141_10972_21

17. (R)-2,3-Dihydroxy-3-methylbutanoate:NADP+ oxidoreductase (isomerizing), EC 1.1.1.86
   NADP + (2R)-2,3-dihydroxy-3-methylbutanoate <=> H+ + NADPH + (2S)-2-hydroxy-2-methyl-3-oxobutanoate  (cytosol)
   Genes: TRUNC_100__k141_10972_22

18. (S)-2-Acetolactate methylmutase, EC 1.1.1.86
   (2S)-2-hydroxy-2-methyl-3-oxobutanoate <=> 2-Oxo-3-hydroxyisovalerate  (cytosol)
   Genes: TRUNC_100__k141_10972_22

19. (R)-2,3-Dihydroxy-3-methylbutanoate:NADP+ oxidoreductase (isomerizing), EC 1.1.1.86
   NADP + 2,3-Dihydroxy-isovalerate <=> H+ + NADPH + 2-Oxo-3-hydroxyisovalerate  (cytosol)
   Genes: TRUNC_100__k141_10972_22

20. 2,3-Dihydroxy-3-methylbutanoate:NADP+ oxidoreductase (isomerizing), EC 1.1.1.86
   ALCTT + H+ + NADPH => NADP + 2,3-Dihydroxy-isovalerate  (cytosol)
   Genes: TRUNC_100__k141_10972_22

21. 2,3-Dihydroxy-3-methylbutanoate hydro-lyase, EC 4.2.1.9
   2,3-Dihydroxy-isovalerate => H2O + 3-Methyl-2-oxobutanoate  (cytosol)
   Genes: TRUNC_100__k141_20443_144

22. L-threonine ammonia-lyase (2-oxobutanoate-forming), EC 4.3.1.19
   L-Threonine => NH3 + 2-Oxobutyrate  (cytosol)
   Genes: TRUNC_100__k141_21507_9

23. (R)-2,3-Dihydroxy-3-methylbutanoate hydro-lyase, EC 4.2.1.9
   (2R)-2,3-dihydroxy-3-methylbutanoate => H2O + 3-Methyl-2-oxobutanoate  (cytosol)
   Genes: TRUNC_100__k141_20443_144

24. 2-iminopropanoate deaminase, EC 3.5.99.10
   H2O + 2-iminiopropanoate => Pyruvate + NH3  (cytosol)